One subsystem of lane122s000521_bin.1.s (franciscozorrilla/soil_auxo), a genome-scale metabolic model of an organism or community that the file does not name: 21 reactions and 21 genes.
The model file names no subsystems; reactions are grouped by the subsystem or pathway that their identifiers have in BiGG, VMH, KEGG or MetaCyc, so a group may be only a fragment of its pathway.

1. Aspartate carbamoyltransferase, EC 2.1.3.2
   L-Aspartate + Carbamoyl phosphate -> N-Carbamoyl-L-aspartate + H+ + Phosphate  (cytosol)
   Genes: NODE_9_length_232466_cov_105_359729_128
   Rhea 20013, 20014; KEGG R01397; MetaNetX MNXR96080

2. Dihydroorotase, EC 3.5.2.3
   (S)-Dihydroorotate + H2O <-> N-Carbamoyl-L-aspartate + H+  (cytosol)
   Genes: NODE_9_length_232466_cov_105_359729_129
   Rhea 24296, 24297; KEGG R01993; MetaNetX MNXR97428

3. CTP synthase (glutamine), EC 6.3.4.2
   ATP + L-Glutamine + H2O + UTP -> ADP + CTP + L-Glutamate + 2 H+ + Phosphate  (cytosol)
   Genes: NODE_12_length_155281_cov_115_950729_132
   Rhea 26426, 26427; KEGG R00573; MetaNetX MNXR96945

4. Dihydoorotic acid dehydrogenase  irreversible, EC 1.3.99.11
   (S)-Dihydroorotate + O2 -> Hydrogen peroxide + Orotate  (cytosol)
   Genes: NODE_9_length_232466_cov_105_359729_132 and NODE_9_length_232466_cov_105_359729_133
   Rhea 15441, 15442; MetaNetX MNXR97426

5. Orotate phosphoribosyltransferase, EC 2.4.2.10
   Orotidine 5'-phosphate + Diphosphate <-> Orotate + 5-Phospho-alpha-D-ribose 1-diphosphate  (cytosol)
   Genes: NODE_9_length_232466_cov_105_359729_135
   Rhea 10380, 10381; KEGG R01870; MetaNetX MNXR102231

6. Glutamine phosphoribosyldiphosphate amidotransferase, EC 2.4.2.14
   L-Glutamine + H2O + 5-Phospho-alpha-D-ribose 1-diphosphate -> L-Glutamate + Diphosphate + 5-Phospho-beta-D-ribosylamine  (cytosol)
   Genes: NODE_14_length_132407_cov_114_487969_9
   Rhea 14905, 14906; KEGG R01072; MetaNetX MNXR100287

7. Phosphoribosylglycinamide synthase, EC 6.3.4.13
   ATP + Glycine + 5-Phospho-beta-D-ribosylamine <-> ADP + N1-(5-Phospho-D-ribosyl)glycinamide + H+ + Phosphate  (cytosol)
   Genes: NODE_14_length_132407_cov_114_487969_13
   KEGG R04144; MetaNetX MNXR103139

8. Phosphoribosylglycinamide formyltransferase, EC 2.1.2.2
   10-Formyltetrahydrofolate + N1-(5-Phospho-D-ribosyl)glycinamide <-> N2-Formyl-N1-(5-phospho-D-ribosyl)glycinamide + H+ + 5,6,7,8-Tetrahydrofolate  (cytosol)
   Genes: NODE_14_length_132407_cov_114_487969_11
   Rhea 15053, 15054; KEGG R04325; MetaNetX MNXR99623

9. Phosphoribosylaminoimidazolecarboxamide formyltransferase, EC 2.1.2.3
   10-Formyltetrahydrofolate + 5-Amino-1-(5-Phospho-D-ribosyl)imidazole-4-carboxamide <-> 5-Formamido-1-(5-phospho-D-ribosyl)imidazole-4-carboxamide + 5,6,7,8-Tetrahydrofolate  (cytosol)
   Genes: NODE_14_length_132407_cov_114_487969_12 or NODE_5_length_284502_cov_90_613058_99
   Rhea 22192, 22193; KEGG R04560; MetaNetX MNXR95639

10. IMP cyclohydrolase, EC 2.1.2.3, 3.5.4.10
   H2O + IMP <-> 5-Formamido-1-(5-phospho-D-ribosyl)imidazole-4-carboxamide  (cytosol)
   Genes: NODE_14_length_132407_cov_114_487969_12 or NODE_5_length_284502_cov_90_613058_99
   Rhea 18445, 18446; KEGG R01127; MetaNetX MNXR100783

11. Orotidine-5'-phosphate decarboxylase, EC 4.1.1.23
   H+ + Orotidine 5'-phosphate -> CO2 + UMP  (cytosol)
   Genes: NODE_9_length_232466_cov_105_359729_134
   Rhea 11596, 11597; KEGG R00965; MetaNetX MNXR102190

12. Phosphoribosylaminoimidazolesuccinocarboxamide synthase, EC 6.3.2.6
   5-amino-1-(5-phospho-D-ribosyl)imidazole-4-carboxylate + L-Aspartate + ATP -> (S)-2-[5-Amino-1-(5-phospho-D-ribosyl)imidazole-4-carboxamido]succinate + ADP + H+ + Phosphate  (cytosol)
   Genes: NODE_14_length_132407_cov_114_487969_5
   Rhea 22628, 22629; KEGG R04591; MetaNetX MNXR108987

13. Adenylosuccinate lyase, EC 4.3.2.2
   (S)-2-[5-Amino-1-(5-phospho-D-ribosyl)imidazole-4-carboxamido]succinate <-> 5-Amino-1-(5-Phospho-D-ribosyl)imidazole-4-carboxamide + Fumarate  (cytosol)
   Genes: NODE_14_length_132407_cov_114_487969_4
   Rhea 23920, 23921; KEGG R04559; MetaNetX MNXR108966

14. Adenylsuccinate lyase, EC 4.3.2.2
   N6-(1,2-Dicarboxyethyl)-AMP <-> AMP + Fumarate  (cytosol)
   Genes: NODE_14_length_132407_cov_114_487969_4
   Rhea 16853, 16854; KEGG R01083; MetaNetX MNXR95493

15. YUMP synthetase
   Alpha-D-Ribose 5-phosphate + Uracil <-> H2O + Pseudouridine 5 phosphate  (cytosol)
   MetaNetX MNXR103310

16. Adenylosuccinate synthase, EC 6.3.4.4
   L-Aspartate + GTP + IMP -> N6-(1,2-Dicarboxyethyl)-AMP + GDP + 2 H+ + Phosphate  (cytosol)
   Genes: NODE_13_length_151109_cov_120_197971_105
   Rhea 15753, 15754; KEGG R01135; MetaNetX MNXR95495

17. Guanylate kinase  GMPdATP, EC 2.7.4.8
   DATP + GMP <-> DADP + GDP  (cytosol)
   Genes: NODE_9_length_232466_cov_105_359729_147
   MetaNetX MNXR100145

18. GMP reductase, EC 1.7.1.7
   GMP + 2 H+ + NADPH -> IMP + NADP+ + Ammonium  (cytosol)
   Genes: NODE_13_length_151109_cov_120_197971_94
   Rhea 17185, 17186; KEGG R01134; MetaNetX MNXR100382

19. IMP dehydrogenase, EC 1.1.1.205
   H2O + IMP + NAD+ -> H+ + NADH + Xanthosine 5'-phosphate  (cytosol)
   Genes: NODE_15_length_122326_cov_110_194300_134 or NODE_36_length_14844_cov_114_316720_15
   Rhea 11708, 11709; KEGG R01130; MetaNetX MNXR100830

20. GMP synthase, EC 6.3.5.2
   ATP + Ammonium + Xanthosine 5'-phosphate -> AMP + GMP + 2 H+ + Diphosphate  (cytosol)
   Genes: NODE_5_length_284502_cov_90_613058_171
   Rhea 18301, 18302; KEGG R01230; MetaNetX MNXR100383

21. GMP synthase, EC 6.3.5.2
   ATP + L-Glutamine + H2O + Xanthosine 5'-phosphate -> AMP + L-Glutamate + GMP + 2 H+ + Diphosphate  (cytosol)
   Genes: NODE_35_length_15595_cov_113_081260_11 or NODE_5_length_284502_cov_90_613058_171
   Rhea 11680, 11681; KEGG R01231; MetaNetX MNXR100384

Subsystem: Purine and Pyrimidine Biosynthesis